One subsystem of AGORA2 Escherichia coli DEC15B, a genome-scale metabolic model of Escherichia coli DEC15B, version 2.01: 18 reactions and 26 genes.

1. 5-Hydroxy-L-Tryptophan Decarboxy-Lyase, EC 4.1.1.28
   5-hydroxy-L-tryptophan + H+ -> CO2 + Serotonin  (cytosol)
   Genes: BE29_RS03100 or WP_001005579.1

2. 5-Hydroxykynurenamine Decarboxy-Lyase, EC 4.1.1.28
   5-hydroxykynurenine + H+ -> 5-Hydroxykynurenamine + CO2  (cytosol)
   Genes: BE29_RS03100 or WP_001005579.1

3. Acetyl Coenzyme A C-Acetyltransferase, EC 2.3.1.9
   2 Acetyl-CoA <-> Acetoacetyl-CoA + CoA  (cytosol)
   Genes: (WP_000531953.1 or BE29_RS11775 or WP_000438788.1 or BE29_RS03905) or (BE29_RS03905 or BE29_RS09580 or WP_000656029.1 or BE29_RS11775)

4. anthranilate synthase, EC 4.1.3.27
   chorismate + L-glutamine -> anthranilate + L-glutamate + H+ + Pyruvate  (cytosol)
   Genes: 868207.3.1387_2_5.peg or 868207.3.1388_1.peg

5. anthranilate phosphoribosyltransferase, EC 2.4.2.18
   anthranilate + 5-Phospho-alpha-D-ribose 1-diphosphate -> Diphosphate + N-(5-Phospho-D-ribosyl)anthranilate  (cytosol)
   Genes: 868207.3.1387_2_5.peg

6. phosphoribosylanthranilate isomerase, EC 5.3.1.24
   N-(5-Phospho-D-ribosyl)anthranilate <-> 1-(2-Carboxyphenylamino)-1-deoxy-D-ribulose 5-phosphate  (cytosol)
   Genes: 868207.3.1386_9_6.peg

7. indole-3-glycerol-phosphate synthase, EC 4.1.1.48
   1-(2-Carboxyphenylamino)-1-deoxy-D-ribulose 5-phosphate + H+ -> C-(3-Indolyl)-glycerol 3-phosphate + CO2 + H2O  (cytosol)
   Genes: 868207.3.1386_9_6.peg

8. tryptophan synthase (indoleglycerol phosphate), EC 4.2.1.20
   C-(3-Indolyl)-glycerol 3-phosphate + L-serine -> Glyceraldehyde 3-phosphate + H2O + L-tryptophan  (cytosol)
   Genes: 868207.3.1384_10.peg or 868207.3.1385_11.peg

9. (1S,2R)-1-C-(indol-3-yl)glycerol 3-phosphate, EC 4.2.1.20
   C-(3-Indolyl)-glycerol 3-phosphate <-> Glyceraldehyde 3-phosphate + Indole  (cytosol)
   Genes: (BE29_RS17650 and BE29_RS17655) or BE29_RS22855

10. tryptophan synthase (indole), EC 4.2.1.122, 4.2.1.20
   Indole + L-serine -> H2O + L-tryptophan  (cytosol)
   Genes: (BE29_RS17650 and BE29_RS17655) or BE29_RS22855

11. L-Tryptophan Decarboxy-Lyase, EC 4.1.1.28
   H+ + L-tryptophan -> CO2 + Tryptamine  (cytosol)
   Genes: WP_001005579.1 or BE29_RS03100

12. Tryptophan 2-monooxygenase, EC 1.13.12.3
   O2 + L-tryptophan -> CO2 + H2O + Indole-3-acetamide  (cytosol)

13. Tryptophanase (L-tryptophan) irreversible
   H2O + L-tryptophan -> Indole + Ammonium + Pyruvate  (cytosol)

14. anthranilate synthase 2, EC 4.1.3.27
   chorismate + Ammonium -> anthranilate + H2O + H+ + Pyruvate  (cytosol)
   Genes: (BE29_RS17635 and BE29_RS17640) or (BE29_RS23020 or WP_000052173.1)

15. 5-(2-Formylethyl)-4,6-dihydroxypicolinate: NADP+ Oxidoreductase
   5-(beta-Formylethyl)-4,6-dihydroxypicolinate + H2O + NADP+ <-> 5-(beta-Carboxyethyl)-4,6-dihydroxypicolinate + 2 H+ + NADPH  (cytosol)
   Genes: WP_000799956.1 or BE29_RS06280 or WP_001289165.1

16. 5-(2-Formylethyl)-4,6-dihydroxypicolinate: NAD+ Oxidoreductase
   5-(beta-Formylethyl)-4,6-dihydroxypicolinate + H2O + NAD+ <-> 5-(beta-Carboxyethyl)-4,6-dihydroxypicolinate + 2 H+ + NADH  (cytosol)
   Genes: WP_001289165.1 or BE29_RS06280 or WP_000799956.1

17. Catalase, EC 1.11.1.6
   2 3-hydroxyanthranilate + 4 O2 -> Cinnavalininate + 2 Hydrogen peroxide + 4 H+ + 2 superoxide  (cytosol)
   Genes: BE29_RS15110 or BE29_RS03165

18. Picolinic Acid Decarboxylase, EC 4.1.1.45
   cis,cis-2-amino-3-(3-oxoprop-1-enyl)but-2-enedioate + H+ -> 2-aminomuconate 6-semialdehyde(1-) + CO2  (cytosol)
   Genes: WP_001440824.1

Subsystem: Tryptophan metabolism